Biosynthesis of amino acids - Streptomyces luomodiensis
KEGG pathway sluo01230
Organism: Streptomyces luomodiensis (Prokaryotes > Bacteria > Actinomycetota > Streptomyces)
Genes are placed on KEGG's reference pathway by orthology. The organism may not use every step.
Class: Pathway map

[Valine/isoleucine biosynthesis, pyruvate => valine / 2-oxobutanoate => isoleucine (module M00019, complete in this genome)]
1) Pyruvate => (S)-2-Acetolactate. (S)-2-Acetolactate + CO2 <=> 2 Pyruvate (R00226, EC 2.2.1.6). Catalysed by acetolactate synthase I/II/III large subunit: PS467_28940, PS467_29485, PS467_40590; acetolactate synthase I/III small subunit: ilvN (PS467_28945).
2) (S)-2-Acetolactate <=> 3-Hydroxy-3-methyl-2-oxobutanoic acid (R05071, EC 1.1.1.86). Catalysed by ketol-acid reductoisomerase: ilvC (PS467_28950).
3) 3-Hydroxy-3-methyl-2-oxobutanoic acid => (R)-2,3-Dihydroxy-3-methylbutanoate. (R)-2,3-Dihydroxy-3-methylbutanoate + NADP+ <=> 3-Hydroxy-3-methyl-2-oxobutanoic acid + NADPH + H+ (R04440, EC 1.1.1.86). Catalysed by ketol-acid reductoisomerase: ilvC.
* Alternative to steps 2-3: (S)-2-Acetolactate => (R)-2,3-Dihydroxy-3-methylbutanoate. (R)-2,3-Dihydroxy-3-methylbutanoate + NADP+ <=> (S)-2-Acetolactate + NADPH + H+ (R04439, EC 1.1.1.86). Catalysed by ketol-acid reductoisomerase: ilvC.
4) (R)-2,3-Dihydroxy-3-methylbutanoate => 3-Methyl-2-oxobutanoic acid. (R)-2,3-Dihydroxy-3-methylbutanoate <=> 3-Methyl-2-oxobutanoic acid + H2O (R04441, EC 4.2.1.9). Catalysed by dihydroxy-acid dehydratase: ilvD (PS467_23110).
5) 3-Methyl-2-oxobutanoic acid <=> L-Valine. L-Valine + 2-Oxoglutarate <=> 3-Methyl-2-oxobutanoic acid + L-Glutamate (R01214, EC 2.6.1.42). Catalysed by branched-chain amino acid aminotransferase: PS467_24860, PS467_29015, PS467_33585.
6) New starting compound: 2-Oxobutanoate => (S)-2-Aceto-2-hydroxybutanoate. Pyruvate + 2-Oxobutanoate <=> (S)-2-Aceto-2-hydroxybutanoate + CO2 (R08648, EC 2.2.1.6). Catalysed by acetolactate synthase I/II/III large subunit: PS467_28940, PS467_29485, PS467_40590; acetolactate synthase I/III small subunit: ilvN.
7) (S)-2-Aceto-2-hydroxybutanoate <=> (R)-3-Hydroxy-3-methyl-2-oxopentanoate (R05069, EC 1.1.1.86). Catalysed by ketol-acid reductoisomerase: ilvC.
8) (R)-3-Hydroxy-3-methyl-2-oxopentanoate => (R)-2,3-Dihydroxy-3-methylpentanoate. (R)-2,3-Dihydroxy-3-methylpentanoate + NADP+ <=> (R)-3-Hydroxy-3-methyl-2-oxopentanoate + NADPH + H+ (R05068, EC 1.1.1.86). Catalysed by ketol-acid reductoisomerase: ilvC.
9) (R)-2,3-Dihydroxy-3-methylpentanoate => (S)-3-Methyl-2-oxopentanoic acid. (R)-2,3-Dihydroxy-3-methylpentanoate <=> (S)-3-Methyl-2-oxopentanoic acid + H2O (R05070, EC 4.2.1.9). Catalysed by dihydroxy-acid dehydratase: ilvD.
10) (S)-3-Methyl-2-oxopentanoic acid <=> L-Isoleucine. L-Isoleucine + 2-Oxoglutarate <=> (S)-3-Methyl-2-oxopentanoic acid + L-Glutamate (R02199, EC 2.6.1.42). Catalysed by branched-chain amino acid aminotransferase: PS467_24860, PS467_29015, PS467_33585.

[Lysine biosynthesis, succinyl-DAP pathway, aspartate => lysine (module M00016, complete in this genome)]
1) L-Aspartate => 4-Phospho-L-aspartate. ATP + L-Aspartate <=> ADP + 4-Phospho-L-aspartate (R00480, EC 2.7.2.4). Catalysed by aspartate kinase: PS467_20305.
2) 4-Phospho-L-aspartate => L-Aspartate 4-semialdehyde. L-Aspartate 4-semialdehyde + Orthophosphate + NADP+ <=> 4-Phospho-L-aspartate + NADPH + H+ (R02291, EC 1.2.1.11). Catalysed by aspartate-semialdehyde dehydrogenase: PS467_15200, PS467_20300.
3) L-Aspartate 4-semialdehyde => (2S,4S)-4-Hydroxy-2,3,4,5-tetrahydrodipicolinate. L-Aspartate 4-semialdehyde + Pyruvate <=> (2S,4S)-4-Hydroxy-2,3,4,5-tetrahydrodipicolinate + H2O (R10147, EC 4.3.3.7). Catalysed by 4-hydroxy-tetrahydrodipicolinate synthase: PS467_06420, PS467_11290, dapA (PS467_29915), PS467_32840.
4) (2S,4S)-4-Hydroxy-2,3,4,5-tetrahydrodipicolinate => 2,3,4,5-Tetrahydrodipicolinate. 2,3,4,5-Tetrahydrodipicolinate + NAD+ + H2O <=> (2S,4S)-4-Hydroxy-2,3,4,5-tetrahydrodipicolinate + NADH + H+ (R04198, EC 1.17.1.8). Catalysed by 4-hydroxy-tetrahydrodipicolinate reductase: dapB (PS467_29890). Alternatively: 2,3,4,5-Tetrahydrodipicolinate + NADP+ + H2O <=> (2S,4S)-4-Hydroxy-2,3,4,5-tetrahydrodipicolinate + NADPH + H+ (R04199, EC 1.17.1.8). Catalysed by 4-hydroxy-tetrahydrodipicolinate reductase: dapB.
5) 2,3,4,5-Tetrahydrodipicolinate => N-Succinyl-2-L-amino-6-oxoheptanedioate. Succinyl-CoA + 2,3,4,5-Tetrahydrodipicolinate + H2O <=> CoA + N-Succinyl-2-L-amino-6-oxoheptanedioate (R04365, EC 2.3.1.117). Catalysed by 2,3,4,5-tetrahydropyridine-2,6-dicarboxylate N-succinyltransferase: dapD (PS467_11380).
6) N-Succinyl-2-L-amino-6-oxoheptanedioate => N-Succinyl-LL-2,6-diaminoheptanedioate. N-Succinyl-LL-2,6-diaminoheptanedioate + 2-Oxoglutarate <=> N-Succinyl-2-L-amino-6-oxoheptanedioate + L-Glutamate (R04475, EC 2.6.1.17). Catalysed by acetylornithine/N-succinyldiaminopimelate aminotransferase: PS467_33370; N-succinyldiaminopimelate aminotransferase: PS467_22135.
7) N-Succinyl-LL-2,6-diaminoheptanedioate => LL-2,6-Diaminoheptanedioate. N-Succinyl-LL-2,6-diaminoheptanedioate + H2O <=> Succinate + LL-2,6-Diaminoheptanedioate (R02734, EC 3.5.1.18). Catalysed by succinyl-diaminopimelate desuccinylase: PS467_01405, dapE (PS467_26770).
8) LL-2,6-Diaminoheptanedioate <=> meso-2,6-Diaminoheptanedioate (R02735, EC 5.1.1.7). Catalysed by diaminopimelate epimerase: dapF (PS467_30135).
9) meso-2,6-Diaminoheptanedioate => L-Lysine. meso-2,6-Diaminoheptanedioate <=> L-Lysine + CO2 (R00451, EC 4.1.1.20). Catalysed by diaminopimelate decarboxylase: PS467_10375, PS467_17595, lysA (PS467_27975).

[Histidine biosynthesis, PRPP => histidine (module M00026, complete in this genome)]
1) 5-Phospho-alpha-D-ribose 1-diphosphate => 1-(5-Phospho-D-ribosyl)-ATP. 1-(5-Phospho-D-ribosyl)-ATP + Diphosphate <=> ATP + 5-Phospho-alpha-D-ribose 1-diphosphate (R01071, EC 2.4.2.17). Catalysed by ATP phosphoribosyltransferase: hisG (PS467_34105).
2) 1-(5-Phospho-D-ribosyl)-ATP => Phosphoribosyl-AMP. 1-(5-Phospho-D-ribosyl)-ATP + H2O <=> Phosphoribosyl-AMP + Diphosphate (R04035, EC 3.6.1.31). Catalysed by phosphoribosyl-ATP pyrophosphohydrolase: PS467_34100.
3) Phosphoribosyl-AMP => 5-(5-Phospho-D-ribosylaminoformimino)-1-(5-phosphoribosyl)-imidazole-4-carboxamide. Phosphoribosyl-AMP + H2O <=> 5-(5-Phospho-D-ribosylaminoformimino)-1-(5-phosphoribosyl)-imidazole-4-carboxamide (R04037, EC 3.5.4.19). Catalysed by phosphoribosyl-AMP cyclohydrolase: hisI (PS467_11945).
4) 5-(5-Phospho-D-ribosylaminoformimino)-1-(5-phosphoribosyl)-imidazole-4-carboxamide <=> N-(5'-Phospho-D-1'-ribulosylformimino)-5-amino-1-(5''-phospho-D-ribosyl)-4-imidazolecarboxamide (R04640, EC 5.3.1.16). Catalysed by phosphoribosyl isomerase A: priA (PS467_12000).
5) N-(5'-Phospho-D-1'-ribulosylformimino)-5-amino-1-(5''-phospho-D-ribosyl)-4-imidazolecarboxamide => D-erythro-1-(Imidazol-4-yl)glycerol 3-phosphate. N-(5'-Phospho-D-1'-ribulosylformimino)-5-amino-1-(5''-phospho-D-ribosyl)-4-imidazolecarboxamide + L-Glutamine <=> D-erythro-1-(Imidazol-4-yl)glycerol 3-phosphate + 1-(5'-Phosphoribosyl)-5-amino-4-imidazolecarboxamide + L-Glutamate (R04558, EC 4.3.2.10). Catalysed by imidazole glycerol-phosphate synthase subunit HisF: hisF (PS467_11990); imidazole glycerol-phosphate synthase subunit HisH: hisH (PS467_12005).
6) D-erythro-1-(Imidazol-4-yl)glycerol 3-phosphate => 3-(Imidazol-4-yl)-2-oxopropyl phosphate. D-erythro-1-(Imidazol-4-yl)glycerol 3-phosphate <=> 3-(Imidazol-4-yl)-2-oxopropyl phosphate + H2O (R03457, EC 4.2.1.19). Catalysed by imidazoleglycerol-phosphate dehydratase: hisB (PS467_12015).
7) 3-(Imidazol-4-yl)-2-oxopropyl phosphate => L-Histidinol phosphate. L-Histidinol phosphate + 2-Oxoglutarate <=> 3-(Imidazol-4-yl)-2-oxopropyl phosphate + L-Glutamate (R03243, EC 2.6.1.9). Catalysed by histidinol-phosphate aminotransferase: cobC (PS467_11175), PS467_12020, hisC (PS467_21010).
8) L-Histidinol phosphate => L-Histidinol. L-Histidinol phosphate + H2O <=> L-Histidinol + Orthophosphate (R03013, EC 3.1.3.15). Catalysed by histidinol-phosphatase: hisN (PS467_27130).
9) L-Histidinol => L-Histidinal. L-Histidinol + NAD+ <=> L-Histidinal + NADH + H+ (R03012, EC 1.1.1.23). Catalysed by histidinol dehydrogenase: hisD (PS467_12025).
10) L-Histidinal => L-Histidine. L-Histidinal + H2O + NAD+ <=> L-Histidine + NADH + H+ (R01163, EC 1.1.1.23). Catalysed by histidinol dehydrogenase: hisD.

[Glycolysis, core module involving three-carbon compounds (module M00002, complete in this genome)]
1) Glycerone phosphate <=> D-Glyceraldehyde 3-phosphate. D-Glyceraldehyde 3-phosphate <=> Glycerone phosphate (R01015, EC 5.3.1.1). Catalysed by triosephosphate isomerase (TIM): tpiA (PS467_11520), PS467_25820.
2) D-Glyceraldehyde 3-phosphate <=> 3-Phospho-D-glyceroyl phosphate. D-Glyceraldehyde 3-phosphate + Orthophosphate + NAD+ <=> 3-Phospho-D-glyceroyl phosphate + NADH + H+ (R01061, EC 1.2.1.12). Catalysed by glyceraldehyde 3-phosphate dehydrogenase (phosphorylating): gap (PS467_02440), PS467_02985, gap (PS467_11530).
3) 3-Phospho-D-glyceroyl phosphate <=> 3-Phospho-D-glycerate. ATP + 3-Phospho-D-glycerate <=> ADP + 3-Phospho-D-glyceroyl phosphate (R01512, EC 2.7.2.3). Catalysed by phosphoglycerate kinase: PS467_11525.
4) 3-Phospho-D-glycerate <=> 2-Phospho-D-glycerate. 2-Phospho-D-glycerate <=> 3-Phospho-D-glycerate (R01518, EC 5.4.2.11). Catalysed by 2,3-bisphosphoglycerate-dependent phosphoglycerate mutase: PS467_19490.
5) 2-Phospho-D-glycerate <=> Phosphoenolpyruvate. 2-Phospho-D-glycerate <=> Phosphoenolpyruvate + H2O (R00658, EC 4.2.1.11). Catalysed by enolase 1/2/3: eno (PS467_17700), eno (PS467_39180).
6) Phosphoenolpyruvate => Pyruvate. ATP + Pyruvate <=> ADP + Phosphoenolpyruvate (R00200, EC 2.7.1.40). Catalysed by pyruvate kinase: pyk (PS467_11765), pyk (PS467_28295).

[Threonine biosynthesis, aspartate => homoserine => threonine (module M00018, complete in this genome)]
1) L-Aspartate => 4-Phospho-L-aspartate. Reaction R00480 (PS467_20305), as in step 1 of module M00016.
2) 4-Phospho-L-aspartate => L-Aspartate 4-semialdehyde. Reaction R02291 (PS467_15200, PS467_20300), as in step 2 of module M00016.
3) L-Aspartate 4-semialdehyde => L-Homoserine. L-Homoserine + NAD+ <=> L-Aspartate 4-semialdehyde + NADH + H+ (R01773, EC 1.1.1.3). Catalysed by homoserine dehydrogenase: PS467_27980. Alternatively: L-Homoserine + NADP+ <=> L-Aspartate 4-semialdehyde + NADPH + H+ (R01775, EC 1.1.1.3). Catalysed by homoserine dehydrogenase: PS467_27980.
4) L-Homoserine => O-Phospho-L-homoserine. ATP + L-Homoserine <=> ADP + O-Phospho-L-homoserine (R01771, EC 2.7.1.39). Catalysed by homoserine kinase: thrB (PS467_27990).
5) O-Phospho-L-homoserine => L-Threonine. O-Phospho-L-homoserine + H2O <=> L-Threonine + Orthophosphate (R01466, EC 4.2.3.1). Catalysed by threonine synthase: thrC (PS467_18985), thrC (PS467_27985).

[Ornithine biosynthesis, glutamate => ornithine (module M00028, complete in this genome)]
1) L-Glutamate => N-Acetyl-L-glutamate. Acetyl-CoA + L-Glutamate <=> CoA + N-Acetyl-L-glutamate (R00259, EC 2.3.1.1). Catalysed by amino-acid N-acetyltransferase: PS467_19625; glutamate N-acetyltransferase / amino-acid N-acetyltransferase: argJ (PS467_33360); N-acetylglutamate synthase: PS467_26750.
2) N-Acetyl-L-glutamate => N-Acetyl-L-glutamate 5-phosphate. ATP + N-Acetyl-L-glutamate <=> ADP + N-Acetyl-L-glutamate 5-phosphate (R02649, EC 2.7.2.8). Catalysed by acetylglutamate kinase: PS467_10020, argB (PS467_33365).
3) N-Acetyl-L-glutamate 5-phosphate => N-Acetyl-L-glutamate 5-semialdehyde. N-Acetyl-L-glutamate 5-semialdehyde + Orthophosphate + NADP+ <=> N-Acetyl-L-glutamate 5-phosphate + NADPH + H+ (R03443, EC 1.2.1.38). Catalysed by N-acetyl-gamma-glutamyl-phosphate reductase: argC (PS467_33355).
4) N-Acetyl-L-glutamate 5-semialdehyde => N-Acetylornithine. N-Acetylornithine + 2-Oxoglutarate <=> N-Acetyl-L-glutamate 5-semialdehyde + L-Glutamate (R02283, EC 2.6.1.11). Catalysed by acetylornithine/N-succinyldiaminopimelate aminotransferase: PS467_33370.
5) N-Acetylornithine => L-Ornithine. N-Acetylornithine + L-Glutamate <=> L-Ornithine + N-Acetyl-L-glutamate (R02282, EC 2.3.1.35). Catalysed by glutamate N-acetyltransferase / amino-acid N-acetyltransferase: argJ.

[Pentose phosphate pathway, non-oxidative phase, fructose-6P => ribose-5P (module M00007, complete in this genome)]
1) D-Fructose 6-phosphate + D-Glyceraldehyde 3-phosphate <=> D-Erythrose 4-phosphate + D-Xylulose 5-phosphate (R01067, EC 2.2.1.1). Catalysed by transketolase: PS467_04505, PS467_10025, PS467_10030, tkt (PS467_11475), PS467_34265, PS467_34270, PS467_35390, PS467_35395.
2) D-Erythrose 4-phosphate + D-Fructose 6-phosphate <=> Sedoheptulose 7-phosphate + D-Glyceraldehyde 3-phosphate. Sedoheptulose 7-phosphate + D-Glyceraldehyde 3-phosphate <=> D-Erythrose 4-phosphate + D-Fructose 6-phosphate (R08575, EC 2.2.1.2). Catalysed by transaldolase: tal (PS467_11480).
3) Sedoheptulose 7-phosphate + D-Glyceraldehyde 3-phosphate <=> D-Ribose 5-phosphate + D-Xylulose 5-phosphate (R01641, EC 2.2.1.1). Catalysed by transketolase: PS467_04505, PS467_10025, PS467_10030, tkt, PS467_34265, PS467_34270, PS467_35390, PS467_35395.
4) D-Xylulose 5-phosphate <=> D-Ribulose 5-phosphate. D-Ribulose 5-phosphate <=> D-Xylulose 5-phosphate (R01529, EC 5.1.3.1). Catalysed by ribulose-phosphate 3-epimerase: rpe (PS467_34000).
5) D-Ribulose 5-phosphate <=> D-Ribose 5-phosphate. D-Ribose 5-phosphate <=> D-Ribulose 5-phosphate (R01056, EC 5.3.1.6). Catalysed by ribose 5-phosphate isomerase B: PS467_15150, PS467_25815, PS467_38440.

[Serine biosynthesis, glycerate-3P => serine (module M00020, complete in this genome)]
1) 3-Phospho-D-glycerate <=> 3-Phosphonooxypyruvate. 3-Phospho-D-glycerate + NAD+ <=> 3-Phosphonooxypyruvate + NADH + H+ (R01513, EC 1.1.1.95). Catalysed by D-3-phosphoglycerate dehydrogenase / 2-oxoglutarate reductase: PS467_19140, serA (PS467_28955), PS467_38425.
2) 3-Phosphonooxypyruvate <=> O-Phospho-L-serine. O-Phospho-L-serine + 2-Oxoglutarate <=> 3-Phosphonooxypyruvate + L-Glutamate (R04173, EC 2.6.1.52). Catalysed by phosphoserine aminotransferase: serC (PS467_18800).
3) O-Phospho-L-serine => L-Serine. O-Phospho-L-serine + H2O <=> L-Serine + Orthophosphate (R00582, EC 3.1.3.3). Catalysed by phosphoserine phosphatase: serB (PS467_10810), PS467_21100.

[Citrate cycle, first carbon oxidation, oxaloacetate => 2-oxoglutarate (module M00010, complete in this genome)]
1) Oxaloacetate + Acetyl-CoA => Citrate. Citrate + CoA <=> Acetyl-CoA + H2O + Oxaloacetate (R00351, EC 2.3.3.1). Catalysed by citrate synthase: PS467_15610, PS467_18750.
2) Citrate => Isocitrate. Citrate <=> cis-Aconitate + H2O (R01325, EC 4.2.1.3). Catalysed by aconitate hydratase A / 2-methylisocitrate dehydratase: acnA (PS467_30685), acnA (PS467_37640). Then: Isocitrate <=> cis-Aconitate + H2O (R01900, EC 4.2.1.3). Catalysed by aconitate hydratase A / 2-methylisocitrate dehydratase: acnA. Alternatively: Citrate <=> Isocitrate (R01324, EC 4.2.1.3). Catalysed by aconitate hydratase A / 2-methylisocitrate dehydratase: acnA.
3) Isocitrate => 2-Oxoglutarate. Isocitrate + NADP+ <=> Oxalosuccinate + NADPH + H+ (R01899, EC 1.1.1.42). Catalysed by isocitrate dehydrogenase: PS467_33345. Then: Oxalosuccinate <=> 2-Oxoglutarate + CO2 (R00268, EC 1.1.1.42). Catalysed by isocitrate dehydrogenase: PS467_33345. Alternatively: Isocitrate + NADP+ <=> 2-Oxoglutarate + CO2 + NADPH + H+ (R00267, EC 1.1.1.42). Catalysed by isocitrate dehydrogenase: PS467_33345.

[Proline biosynthesis, glutamate => proline (module M00015, complete in this genome)]
1) L-Glutamate => L-Glutamyl 5-phosphate. ATP + L-Glutamate <=> ADP + L-Glutamyl 5-phosphate (R00239, EC 2.7.2.11). Catalysed by glutamate 5-kinase: proB (PS467_14985).
2) L-Glutamyl 5-phosphate => L-Glutamate 5-semialdehyde. L-Glutamate 5-semialdehyde + Orthophosphate + NADP+ <=> L-Glutamyl 5-phosphate + NADPH + H+ (R03313, EC 1.2.1.41). Catalysed by glutamate-5-semialdehyde dehydrogenase: PS467_14975.
3) L-Glutamate 5-semialdehyde => (S)-1-Pyrroline-5-carboxylate. L-Glutamate 5-semialdehyde <=> (S)-1-Pyrroline-5-carboxylate + H2O (R03314). Non-enzymatic.
4) (S)-1-Pyrroline-5-carboxylate => L-Proline. L-Proline + NADP+ <=> (S)-1-Pyrroline-5-carboxylate + NADPH + H+ (R01251, EC 1.5.1.2). Catalysed by pyrroline-5-carboxylate reductase: proC (PS467_23135).

[Arginine biosynthesis, ornithine => arginine (module M00844, complete in this genome)]
1) Carbamoyl phosphate + L-Ornithine => L-Citrulline. Carbamoyl phosphate + L-Ornithine <=> Orthophosphate + L-Citrulline (R01398, EC 2.1.3.3). Catalysed by ornithine carbamoyltransferase: argF (PS467_30640).
2) L-Citrulline + L-Aspartate => N-(L-Arginino)succinate. ATP + L-Citrulline + L-Aspartate <=> AMP + Diphosphate + N-(L-Arginino)succinate (R01954, EC 6.3.4.5). Catalysed by argininosuccinate synthase: PS467_33425, argG (PS467_35435).
3) N-(L-Arginino)succinate => L-Arginine + Fumarate. N-(L-Arginino)succinate <=> Fumarate + L-Arginine (R01086, EC 4.3.2.1). Catalysed by argininosuccinate lyase: argH (PS467_01885), argH (PS467_33430).

[Cysteine biosynthesis, homocysteine + serine => cysteine (module M00338, complete in this genome)]
1) L-Serine + L-Homocysteine => L-Cystathionine. L-Serine + L-Homocysteine <=> L-Cystathionine + H2O (R01290, EC 4.2.1.22). Catalysed by cystathionine beta-synthase: PS467_17620.
2) L-Cystathionine => L-Cysteine. L-Cystathionine + H2O <=> L-Cysteine + Ammonia + 2-Oxobutanoate (R01001, EC 4.4.1.1). Catalysed by cystathionine gamma-lyase: PS467_21070.

[Methionine biosynthesis, aspartate => homoserine => methionine (module M00017, partly present)]
1) L-Aspartate => 4-Phospho-L-aspartate. Reaction R00480 (PS467_20305), as in step 1 of module M00016.
2) 4-Phospho-L-aspartate => L-Aspartate 4-semialdehyde. Reaction R02291 (PS467_15200, PS467_20300), as in step 2 of module M00016.
3) L-Aspartate 4-semialdehyde => L-Homoserine. Reaction R01773 (PS467_27980), as in step 3 of module M00018. Alternatively: Reaction R01775 (PS467_27980), as in step 3 of module M00018.
4) L-Homoserine => O-Succinyl-L-homoserine. Reaction R01777. No gene is listed for this step.
5) O-Succinyl-L-homoserine => L-Cystathionine. O-Succinyl-L-homoserine + L-Cysteine <=> L-Cystathionine + Succinate (R03260, EC 2.5.1.48). Catalysed by cystathionine gamma-synthase: PS467_26045.
6) From the product of step 3: L-Homoserine => O-Phospho-L-homoserine. Reaction R01771 (thrB), as in step 4 of module M00018.
7) O-Phospho-L-homoserine => L-Cystathionine. Reaction R13363. No gene is listed for this step.
8) L-Cystathionine => L-Homocysteine. L-Cystathionine + H2O <=> L-Homocysteine + Ammonia + Pyruvate (R01286, EC 4.4.1.13). Catalysed by cysteine-S-conjugate beta-lyase: PS467_01910.
9) L-Homocysteine => L-Methionine. 5-Methyltetrahydrofolate + L-Homocysteine <=> Tetrahydrofolate + L-Methionine (R00946, EC 2.1.1.13). Catalysed by 5-methyltetrahydrofolate--homocysteine methyltransferase: metH (PS467_09810).

[Shikimate pathway, phosphoenolpyruvate + erythrose-4P => chorismate (module M00022, partly present)]
1) Phosphoenolpyruvate + D-Erythrose 4-phosphate => 2-Dehydro-3-deoxy-D-arabino-heptonate 7-phosphate. Phosphoenolpyruvate + D-Erythrose 4-phosphate + H2O <=> 2-Dehydro-3-deoxy-D-arabino-heptonate 7-phosphate + Orthophosphate (R01826, EC 2.5.1.54). Catalysed by 3-deoxy-7-phosphoheptulonate synthase: PS467_12325, PS467_35715.
2) 2-Dehydro-3-deoxy-D-arabino-heptonate 7-phosphate => 3-Dehydroquinate. 2-Dehydro-3-deoxy-D-arabino-heptonate 7-phosphate <=> 3-Dehydroquinate + Orthophosphate (R03083, EC 4.2.3.4). Catalysed by 3-dehydroquinate synthase: aroB (PS467_33875).
3) 3-Dehydroquinate => 3-Dehydroshikimate. 3-Dehydroquinate <=> 3-Dehydroshikimate + H2O (R03084, EC 4.2.1.10). Catalysed by 3-dehydroquinate dehydratase II: aroQ (PS467_04300).
4) 3-Dehydroshikimate => Shikimate. Reaction R02413. No gene is listed for this step.
5) Shikimate => Shikimate 3-phosphate. ATP + Shikimate <=> ADP + Shikimate 3-phosphate (R02412, EC 2.7.1.71). Catalysed by shikimate kinase: PS467_33870.
6) Shikimate 3-phosphate => 5-O-(1-Carboxyvinyl)-3-phosphoshikimate. Phosphoenolpyruvate + Shikimate 3-phosphate <=> Orthophosphate + 5-O-(1-Carboxyvinyl)-3-phosphoshikimate (R03460, EC 2.5.1.19). Catalysed by 3-phosphoshikimate 1-carboxyvinyltransferase: aroA (PS467_27150).
7) 5-O-(1-Carboxyvinyl)-3-phosphoshikimate => Chorismate. 5-O-(1-Carboxyvinyl)-3-phosphoshikimate <=> Chorismate + Orthophosphate (R01714, EC 4.2.3.5). Catalysed by chorismate synthase: aroC (PS467_33865).

[Tryptophan biosynthesis, chorismate => tryptophan (module M00023, partly present)]
1) Chorismate => Anthranilate. Chorismate + Ammonia <=> Anthranilate + Pyruvate + H2O (R00985, EC 4.1.3.27). Catalysed by anthranilate synthase component I: PS467_11940. Alternatively: Chorismate + L-Glutamine <=> Anthranilate + Pyruvate + L-Glutamate (R00986, EC 4.1.3.27). Catalysed by anthranilate synthase component I: PS467_11940.
2) Anthranilate => N-(5-Phospho-D-ribosyl)anthranilate. N-(5-Phospho-D-ribosyl)anthranilate + Diphosphate <=> Anthranilate + 5-Phospho-alpha-D-ribose 1-diphosphate (R01073, EC 2.4.2.18). Catalysed by anthranilate phosphoribosyltransferase: trpD (PS467_12450).
3) N-(5-Phospho-D-ribosyl)anthranilate <=> 1-(2-Carboxyphenylamino)-1-deoxy-D-ribulose 5-phosphate (R03509, EC 5.3.1.24). Catalysed by phosphoribosyl isomerase A: priA.
4) 1-(2-Carboxyphenylamino)-1-deoxy-D-ribulose 5-phosphate => Indoleglycerol phosphate. 1-(2-Carboxyphenylamino)-1-deoxy-D-ribulose 5-phosphate <=> Indoleglycerol phosphate + CO2 + H2O (R03508, EC 4.1.1.48). Catalysed by indole-3-glycerol phosphate synthase: trpC (PS467_11920).
5) Indoleglycerol phosphate => L-Tryptophan. L-Serine + Indoleglycerol phosphate <=> L-Tryptophan + D-Glyceraldehyde 3-phosphate + H2O (R02722, EC 4.2.1.20). Catalysed by tryptophan synthase alpha chain: trpA (PS467_11910); tryptophan synthase beta chain: trpB (PS467_11915).

[Lysine biosynthesis, mediated by LysW, 2-aminoadipate => lysine (module M00031, partly present)]
1) L-2-Aminoadipate => LysW-gamma-L-alpha-aminoadipate. L-2-Aminoadipate + alpha-Aminoadipate carrier protein LysW + ATP <=> LysW-gamma-L-alpha-aminoadipate + ADP + Orthophosphate (R09775, EC 6.3.2.43). Catalysed by [lysine-biosynthesis-protein LysW]---L-2-aminoadipate ligase: PS467_10000, PS467_34275.
2) LysW-gamma-L-alpha-aminoadipate => LysW-gamma-L-alpha-aminoadipyl 6-phosphate. LysW-gamma-L-alpha-aminoadipate + ATP <=> LysW-gamma-L-alpha-aminoadipyl 6-phosphate + ADP (R09776, EC 2.7.2.17). Catalysed by [amino group carrier protein]-L-2-aminoadipate/L-glutamate 6-kinase: PS467_34285.
3) LysW-gamma-L-alpha-aminoadipyl 6-phosphate => LysW-gamma-L-alpha-aminoadipate 6-semialdehyde. LysW-gamma-L-alpha-aminoadipyl 6-phosphate + NADPH + H+ <=> LysW-gamma-L-alpha-aminoadipate 6-semialdehyde + NADP+ + Orthophosphate (R09777, EC 1.2.1.103). Catalysed by [amino group carrier protein]-6-phospho-L-2-aminoadipate/5-phospho-L-glutamate reductase: argC (PS467_34280).
4) LysW-gamma-L-alpha-aminoadipate 6-semialdehyde => LysW-gamma-L-lysine. Reaction R09778. No gene is listed for this step.
5) LysW-gamma-L-lysine => L-Lysine. LysW-gamma-L-lysine + H2O <=> L-Lysine + alpha-Aminoadipate carrier protein LysW (R09779, EC 3.5.1.130). Catalysed by [amino group carrier protein]-lysine/ornithine hydrolase: PS467_34290.

[Phenylalanine biosynthesis, chorismate => phenylpyruvate => phenylalanine (module M00024, partly present)]
1) Chorismate <=> Prephenate (R01715, EC 5.4.99.5). Catalysed by chorismate mutase: PS467_11860; chorismate mutase: PS467_06840, PS467_18605; chorismate mutase: aroH (PS467_10600).
2) Prephenate => Phenylpyruvate. Prephenate <=> Phenylpyruvate + H2O + CO2 (R01373, EC 4.2.1.51, 4.2.1.91). Catalysed by cyclohexadienyl dehydratase: PS467_31400; prephenate dehydratase: pheA (PS467_20895).
3) Phenylpyruvate => L-Phenylalanine. L-Phenylalanine + 2-Oxoglutarate <=> Phenylpyruvate + L-Glutamate (R00694, EC 2.6.1.1, 2.6.1.9). Catalysed by aspartate aminotransferase: PS467_23775, PS467_39320, PS467_39950; histidinol-phosphate aminotransferase: cobC, PS467_12020, hisC.

[Tyrosine biosynthesis, chorismate => HPP => tyrosine (module M00025, partly present)]
1) Chorismate => Prephenate. Reaction R01715 (PS467_11860, PS467_06840, PS467_18605, aroH), as in step 1 of module M00024.
2) Prephenate => 3-(4-Hydroxyphenyl)pyruvate. Prephenate + NAD+ <=> 3-(4-Hydroxyphenyl)pyruvate + CO2 + NADH + H+ (R01728, EC 1.3.1.12). Catalysed by prephenate dehydrogenase: PS467_10595, PS467_34845.
3) 3-(4-Hydroxyphenyl)pyruvate => L-Tyrosine. L-Tyrosine + 2-Oxoglutarate <=> 3-(4-Hydroxyphenyl)pyruvate + L-Glutamate (R00734, EC 2.6.1.1, 2.6.1.9). Catalysed by aspartate aminotransferase: PS467_23775, PS467_39320, PS467_39950; histidinol-phosphate aminotransferase: cobC, PS467_12020, hisC.

[Ornithine biosynthesis, mediated by LysW, glutamate => ornithine (module M00763, partly present)]
1) L-Glutamate => LysW-L-glutamate. Reaction R10929. No gene is listed for this step.
2) LysW-L-glutamate => LysW-L-glutamyl 5-phosphate. LysW-L-glutamate + ATP <=> LysW-L-glutamyl 5-phosphate + ADP (R10930, EC 2.7.2.19). Catalysed by [amino group carrier protein]-L-2-aminoadipate/L-glutamate 6-kinase: PS467_34285.
3) LysW-L-glutamyl 5-phosphate => LysW-L-glutamate 5-semialdehyde. LysW-L-glutamyl 5-phosphate + NADPH + H+ <=> LysW-L-glutamate 5-semialdehyde + NADP+ + Orthophosphate (R10931, EC 1.2.1.106). Catalysed by [amino group carrier protein]-6-phospho-L-2-aminoadipate/5-phospho-L-glutamate reductase: argC.
4) LysW-L-glutamate 5-semialdehyde => LysW-L-ornithine. Reaction R10932. No gene is listed for this step.
5) LysW-L-ornithine => L-Ornithine. LysW-L-ornithine + H2O <=> L-Ornithine + alpha-Aminoadipate carrier protein LysW (R10933, EC 3.5.1.132). Catalysed by [amino group carrier protein]-lysine/ornithine hydrolase: PS467_34290.

[Isoleucine biosynthesis, pyruvate => 2-oxobutanoate (module M00535, partly present)]
1) Pyruvate => (R)-2-Methylmalate. Reaction R07399. No gene is listed for this step.
2) (R)-2-Methylmalate => 2-Methylmaleate. (R)-2-Methylmalate <=> 2-Methylmaleate + H2O (R03896, EC 4.2.1.35). Catalysed by 3-isopropylmalate/(R)-2-methylmalate dehydratase large subunit: leuC (PS467_11795), leuC (PS467_29125), leuC (PS467_39125); 3-isopropylmalate/(R)-2-methylmalate dehydratase small subunit: leuD (PS467_11800), leuD (PS467_29130), leuD (PS467_39120).
3) 2-Methylmaleate => D-erythro-3-Methylmalate. 2-Methylmaleate + H2O <=> D-erythro-3-Methylmalate (R03898, EC 4.2.1.35). Catalysed by 3-isopropylmalate/(R)-2-methylmalate dehydratase large subunit: leuC; 3-isopropylmalate/(R)-2-methylmalate dehydratase small subunit: leuD.
4) D-erythro-3-Methylmalate => 2-Oxobutanoate. 2-Oxobutanoate + CO2 + NADH + H+ <=> D-erythro-3-Methylmalate + NAD+ (R00994, EC 1.1.1.85). Catalysed by 3-isopropylmalate dehydrogenase: PS467_29010, PS467_32695, PS467_35665.

[Formaldehyde assimilation, ribulose monophosphate pathway (module M00345, partly present)]
1) D-Ribulose 5-phosphate + Formaldehyde <=> D-arabino-Hex-3-ulose 6-phosphate. Reaction R05338. No gene is listed for this step.
2) D-arabino-Hex-3-ulose 6-phosphate <=> D-Fructose 6-phosphate. Reaction R05339. No gene is listed for this step.
3) D-Fructose 6-phosphate <=> D-Fructose 1,6-bisphosphate. ATP + D-Fructose 6-phosphate <=> ADP + D-Fructose 1,6-bisphosphate (R00756, EC 2.7.1.11). Catalysed by ATP-dependent phosphofructokinase / diphosphate-dependent phosphofructokinase: PS467_05430, PS467_12340, PS467_20570, PS467_28310.
4) D-Fructose 1,6-bisphosphate <=> D-Glyceraldehyde 3-phosphate. D-Fructose 1,6-bisphosphate <=> Glycerone phosphate + D-Glyceraldehyde 3-phosphate (R01068, EC 4.1.2.13). Catalysed by fructose-bisphosphate aldolase, class II: PS467_04315, fbaA (PS467_22185), PS467_35135.

[Further reactions]
* L-Threonine => 2-Oxobutanoate. L-Threonine <=> 2-Oxobutanoate + Ammonia (R00996, EC 4.3.1.19). Catalysed by threonine dehydratase: ilvA (PS467_26065), PS467_37055.
* L-Methionine => S-Adenosyl-L-methionine. Orthophosphate + Diphosphate + S-Adenosyl-L-methionine <=> ATP + L-Methionine + H2O (R00177, EC 2.5.1.6). Catalysed by S-adenosylmethionine synthetase: metK (PS467_33965).
* L-Arogenate => L-Phenylalanine. L-Arogenate <=> L-Phenylalanine + H2O + CO2 (R00691, EC 4.2.1.51, 4.2.1.91). Catalysed by cyclohexadienyl dehydratase: PS467_31400; prephenate dehydratase: pheA.
* O-Acetyl-L-serine + Hydrogen sulfide => L-Cysteine. O-Acetyl-L-serine + Hydrogen sulfide <=> L-Cysteine + Acetate (R00897, EC 2.5.1.47). Catalysed by cysteine synthase: PS467_07070, PS467_15160.
* D-Ribose 5-phosphate => 5-Phospho-alpha-D-ribose 1-diphosphate. ATP + D-Ribose 5-phosphate <=> AMP + 5-Phospho-alpha-D-ribose 1-diphosphate (R01049, EC 2.7.6.1). Catalysed by ribose-phosphate pyrophosphokinase: PS467_25665.
* L-Aspartate 4-semialdehyde => L-2,4-Diaminobutanoate. L-Glutamate + L-Aspartate 4-semialdehyde <=> 2-Oxoglutarate + L-2,4-Diaminobutanoate (R06977, EC 2.6.1.76). Catalysed by diaminobutyrate-2-oxoglutarate transaminase: ectB (PS467_11205), PS467_30160, ectB (PS467_30550), ectB (PS467_39670).
* Pyruvate => Oxaloacetate. ATP + Pyruvate + HCO3- <=> ADP + Orthophosphate + Oxaloacetate (R00344, EC 6.4.1.1). Catalysed by pyruvate carboxylase: PS467_36940.
* 3-Methyl-2-oxobutanoic acid => alpha-Isopropylmalate. alpha-Isopropylmalate + CoA <=> Acetyl-CoA + 3-Methyl-2-oxobutanoic acid + H2O (R01213, EC 2.3.3.13). Catalysed by 2-isopropylmalate synthase: leuA (PS467_14730), cimA (PS467_29020).
* alpha-Isopropylmalate => (2R,3S)-3-Isopropylmalate. (2R,3S)-3-Isopropylmalate <=> alpha-Isopropylmalate (R10170, EC 4.2.1.33). Catalysed by 3-isopropylmalate/(R)-2-methylmalate dehydratase large subunit: leuC; 3-isopropylmalate/(R)-2-methylmalate dehydratase small subunit: leuD.
* (2R,3S)-3-Isopropylmalate => 4-Methyl-2-oxopentanoate. (2R,3S)-3-Isopropylmalate + NAD+ <=> 4-Methyl-2-oxopentanoate + CO2 + NADH + H+ (R10052, EC 1.1.1.85). Catalysed by 3-isopropylmalate dehydrogenase: PS467_29010, PS467_32695, PS467_35665.
* L-Aspartate <=> Oxaloacetate. L-Aspartate + 2-Oxoglutarate <=> Oxaloacetate + L-Glutamate (R00355, EC 2.6.1.1). Catalysed by aspartate aminotransferase: PS467_23775, PS467_39320, PS467_39950.
* L-Aspartate => L-Asparagine. ATP + L-Aspartate + L-Glutamine + H2O <=> AMP + Diphosphate + L-Asparagine + L-Glutamate (R00578, EC 6.3.5.4). Catalysed by asparagine synthase (glutamine-hydrolysing): asnB (PS467_02995), asnB (PS467_08255), PS467_34760.
* L-Glutamate => L-Glutamine. ATP + L-Glutamate + Ammonia <=> ADP + Orthophosphate + L-Glutamine (R00253, EC 6.3.1.2). Catalysed by glutamine synthetase: PS467_04715, glnA (PS467_12665), glnA (PS467_12880), PS467_33185.
* L-Glutamine => L-Glutamate. 2 L-Glutamate + NADP+ <=> L-Glutamine + 2-Oxoglutarate + NADPH + H+ (R00114, EC 1.4.1.13). Catalysed by glutamate synthase (NADPH) large chain: gltB (PS467_11890); glutamate synthase (NADPH) small chain: PS467_03510, PS467_11885.
* L-Threonine <=> Glycine. L-Threonine <=> Glycine + Acetaldehyde (R00751, EC 4.1.2.48). Catalysed by threonine aldolase: PS467_07200.
* Glycine <=> L-Serine. 5,10-Methylenetetrahydrofolate + Glycine + H2O <=> Tetrahydrofolate + L-Serine (R00945, EC 2.1.2.1). Catalysed by glycine hydroxymethyltransferase: PS467_18350, PS467_28030, PS467_28710.
* L-Serine => Pyruvate. L-Serine <=> Pyruvate + Ammonia (R00220, EC 4.3.1.17, 4.3.1.19). Catalysed by L-serine dehydratase: PS467_28705; threonine dehydratase: ilvA, PS467_37055.
* 2-Oxoglutarate <=> L-Glutamate. L-Alanine + 2-Oxoglutarate <=> Pyruvate + L-Glutamate (R00258, EC 2.6.1.2). Catalysed by alanine-synthesizing transaminase: PS467_26130.
* (S)-1-Pyrroline-5-carboxylate => L-Proline. L-Proline + NAD+ <=> (S)-1-Pyrroline-5-carboxylate + NADH + H+ (R01248, EC 1.5.1.2). Catalysed by pyrroline-5-carboxylate reductase: proC.
* O-Phospho-L-serine => L-Cysteine. O-Phospho-L-serine + Hydrogen sulfide <=> L-Cysteine + Orthophosphate (R07274, EC 2.5.1.47). Catalysed by cysteine synthase: PS467_07070, PS467_15160.
* L-Histidinol => L-Histidine. L-Histidinol + 2 NAD+ + H2O <=> L-Histidine + 2 NADH + 2 H+ (R01158, EC 1.1.1.23). Catalysed by histidinol dehydrogenase: hisD.
* L-Leucine <=> 4-Methyl-2-oxopentanoate. L-Leucine + 2-Oxoglutarate <=> 4-Methyl-2-oxopentanoate + L-Glutamate (R01090, EC 2.6.1.42). Catalysed by branched-chain amino acid aminotransferase: PS467_24860, PS467_29015, PS467_33585.

[Modules complete in this genome]
* Valine/isoleucine biosynthesis, pyruvate => valine / 2-oxobutanoate => isoleucine (M00019)
* Serine biosynthesis, glycerate-3P => serine (M00020)
* Histidine biosynthesis, PRPP => histidine (M00026)
* Ornithine biosynthesis, glutamate => ornithine (M00028)
* Ectoine biosynthesis, aspartate => ectoine (M00033)
* Cysteine biosynthesis, homocysteine + serine => cysteine (M00338)
* Citrate cycle, first carbon oxidation, oxaloacetate => 2-oxoglutarate (M00010)
* Glycolysis, core module involving three-carbon compounds (M00002)
* PRPP biosynthesis, ribose-5P => PRPP (M00005)
* Pentose phosphate pathway, non-oxidative phase, fructose-6P => ribose-5P (M00007)
* Proline biosynthesis, glutamate => proline (M00015)
* Lysine biosynthesis, succinyl-DAP pathway, aspartate => lysine (M00016)
* Threonine biosynthesis, aspartate => homoserine => threonine (M00018)
* Isoleucine biosynthesis, threonine => 2-oxobutanoate => isoleucine (M00570)
* Leucine biosynthesis, 2-oxoisovalerate => 2-oxoisocaproate (M00432)
* Arginine biosynthesis, ornithine => arginine (M00844)
